Alternate Carbon and Nitrogen source, Nucleotide Metabolism in an organism or community that the file does not name
Subsystem of SRR9220356.asm1 (Gibbons-Lab/2021_microbiome_course_data), a genome-scale metabolic model of an organism or community that the file does not name. It holds 4 reactions and 2 genes.
The model file names no subsystems; reactions are grouped by the subsystem or pathway that their identifiers have in BiGG, VMH, KEGG or MetaCyc, so a group may be only a fragment of its pathway.

- 3-Ureidoisobutyrate + H2O + 2 H+ → L-3-Amino-isobutanoate + CO2 + Ammonium in the cytosol. Beta ureidopropionase, no gene assigned.
- H2O + O2 + Urate → 5-Hydroxyisourate + Hydrogen peroxide + H+ in the cytosol. Urate oxidase (EC 1.7.3.3), encoded by k141_64_161.
- 5-Hydroxyisourate + H2O ⇌ 5-Hydroxy-2-oxo-4-ureido-2,5-dihydro-1H-imidazole-5-carboxylate in the cytosol. Hydroxyisourate hydrolase (EC 3.5.2.17), encoded by k141_57_159.
- 5-Hydroxy-2-oxo-4-ureido-2,5-dihydro-1H-imidazole-5-carboxylate + H+ → Allantoin + CO2 in the cytosol. 5-Hydroxy-2-oxo-4-ureido-2,5-dihydro-1H-imidazole-5-carboxylate decarboxylase, spontaneous, no gene assigned.

Genes: k141_57_159, k141_64_161